# 2-Acyl-sn-glycero-3-phosphoglycerol (n-C12:0) metabolism (SMP0687036)

Organism: Chlamydia trachomatis D/UW-3/CX
Category: Metabolite Pathway / Metabolic
Propagated by homology from SMP0653530

## Description
The metabolism of 1-Acyl-sn-glycero-3-phosphoethanolamine compounds represents a tightly coordinated sequence of biosynthetic and degradative processes that connect lipid metabolism with central carbon pathways such as glycolysis. The pathway typically begins with the formation of glycerol 3-phosphate, generated through the NADPH-dependent reduction of dihydroxyacetone phosphate (DHAP) by glycerol-3-phosphate dehydrogenase, linking the lipid pathway to glycolytic intermediates. This glycerol 3-phosphate then serves as a foundational scaffold for phospholipid biosynthesis. In the first acylation step, glycerol-3-phosphate acyltransferase transfers an acyl group from a corresponding acyl-CoA (such as lauroyl-, myristoyl-, or palmitoyl-CoA) to the sn-1 position, producing a lysophosphatidic acid (LysoPA) species. A second acyl chain, typically unsaturated, is added at the sn-2 position by 1-acylglycerol-3-phosphate O-acyltransferase, forming a fully acylated phosphatidic acid (PA). This PA is then activated by CDP-diglyceride synthetase using cytidine triphosphate (CTP) to yield CDP-diacylglycerol (CDP-DG), a key intermediate in the biosynthesis of phospholipids. Through the action of phosphatidylserine synthase, L-serine is incorporated to form phosphatidylserine (PS), which is subsequently decarboxylated by phosphatidylserine decarboxylase to produce phosphatidylethanolamine (PE). This PE can then undergo N-acylation of its ethanolamine headgroup, catalyzed by phospholipase A1, which transfers an additional acyl group (often saturated) from an acyl-CoA to form 1-Acyl-sn-glycero-3-phosphoethanolamine (N-acyl-PE). At this point, the N-acyl-PE molecule may function as a membrane-associated signaling or structural lipid. However, it can also be routed back into central metabolism. Glycerophosphoryl diester phosphodiesterase hydrolyzes the compound to yield 1-acyl-sn-glycerol 3-phosphate, ethanolamine, and a proton. The liberated ethanolamine is further catabolized by ethanolamine ammonia-lyase, which converts it into acetaldehyde and ammonia. Acetaldehyde is then oxidized by acetaldehyde dehydrogenase in the presence of NAD⁺ and Coenzyme A to form acetyl-CoA, a core metabolic intermediate that feeds directly into the TCA cycle or glycolysis via the acetyl-CoA.